1496.5998.PATRIC.KEGGprot.bhi (csbl/cdifficile_diet_interactions): Lysine degradation
Organism: an organism or community that the file does not name
4 reactions and 4 genes.
The model file names no subsystems; reactions are grouped by the subsystem or pathway that their identifiers have in BiGG, VMH, KEGG or MetaCyc, so a group may be only a fragment of its pathway.
Identifiers like cdf:CD630_04420 are KEGG genes, often of other species, which seem to stand in for this genome's matching genes.

1. 2,5-Diaminohexanoate:NAD+ oxidoreductase (deaminating) (rxn03204_c), EC 1.4.1.12
   NAD + 2,5-Diaminohexanoate + H2O <-> 2-Amino-5-oxohexanoate + NADH + NH3 + H+  (cytosol)
   Genes: cdf:CD630_04420

2. 2,5-Diaminohexanoate:NADP+ oxidoreductase (deaminating) (rxn03205_c), EC 1.4.1.12
   H2O + NADP + 2,5-Diaminohexanoate <-> NADPH + NH3 + H+ + 2-Amino-5-oxohexanoate  (cytosol)
   Genes: cdf:CD630_04420

3. Butanoyl-CoA:acetoacetate CoA-transferase (rxn00994_c), EC 2.8.3.9
   Acetoacetate + Butyryl-CoA <-> Acetoacetyl-CoA + Butyrate  (cytosol)
   Genes: cdf:CD630_26780 or cdc:CD196_2518

4. L-Lysine 2,3-aminomutase (rxn00321_c), EC 5.4.3.2
   L-Lysine <-> L-beta-Lysine  (cytosol)
   Genes: tli:Tlie_1391

Genes: cdf:CD630_04420, cdf:CD630_26780, cdc:CD196_2518, tli:Tlie_1391